904144.3 (emmamglass/bacterialvaginosis_interactions): Amino sugar and nucleotide sugar metabolism
Organism: Gardnerella greenwoodii 101
11 reactions and 11 genes.
The model file names no subsystems; reactions are grouped by the subsystem or pathway that their identifiers have in BiGG, VMH, KEGG or MetaCyc, so a group may be only a fragment of its pathway.
Identifiers like vig:BKP57_05100 are KEGG genes, often of other species, which seem to stand in for this genome's matching genes.

1. chitobiose N-acetylglucosaminohydrolase, EC 3.2.1.52
   Chitobiose + H2O <=> 2 N-Acetyl-beta-D-glucosamine  (cytosol)
   Genes: vig:BKP57_05100 or rim:ROI_35740

2. N-Acetyl-D-glucosamine 6-phosphate 2-epimerase, EC 5.1.3.9
   N-Acetyl-D-glucosamine 6-phosphate <=> N-Acetylmannosamine 6-phosphate  (cytosol)
   Genes: gvg:HMPREF0421_20175

3. N-Acetyl-D-glucosamine-6-phosphate amidohydrolase, EC 3.5.1.25
   H2O + N-Acetyl-D-glucosamine 6-phosphate <=> Acetate + D-Glucosamine phosphate  (cytosol)
   Genes: gvg:HMPREF0421_20182

4. Phosphoglucosamine Mutase, EC 5.4.2.10
   D-Glucosamine phosphate <=> D-Glucosamine1-phosphate  (cytosol)
   Genes: gva:HMPREF0424_1148

5. Glucosamine-1-Phosphate N-Acetyltransferase, EC 2.3.1.157
   Acetyl-CoA + D-Glucosamine1-phosphate => CoA + H+ + N-Acetyl-D-glucosamine1-phosphate  (cytosol)
   Genes: gva:HMPREF0424_1013

6. Udp-N-Acetylglucosamine Diphosphorylase, EC 2.7.7.23
   N-Acetyl-D-glucosamine1-phosphate + UTP <=> PPi + UDP-N-acetylglucosamine  (cytosol)
   Genes: gva:HMPREF0424_1013

7. Phosphoenolpyruvate:Udp-N-Acetyl-D-Glucosamine 1-Carboxyvinyl-Transferase, EC 2.5.1.7
   UDP-N-acetylglucosamine + Phosphoenolpyruvate => UDP-N-acetylglucosamine enolpyruvate + Phosphate  (cytosol)
   Genes: gva:HMPREF0424_0206 or bcv:Bcav_3260

8. UDP-N-acetylmuramate:NADP+ oxidoreductase, EC 1.1.1.158, 1.3.1.98
   NADP + UDP-MurNAc <=> NADPH + H+ + UDP-N-acetylglucosamine enolpyruvate  (cytosol)
   Genes: gva:HMPREF0424_0240

9. UDP-N-acetylmuramate:NADP+ oxidoreductase, EC 1.1.1.158, 1.3.1.98
   UDP-MurNAc + NAD <=> NADH + H+ + UDP-N-acetylglucosamine enolpyruvate  (cytosol)
   Genes: gva:HMPREF0424_0240

10. D-Glucosamine-6-Phosphate Aminohydrolase (Ketol Isomerizing), EC 3.5.99.6
   H2O + D-Glucosamine phosphate <=> NH3 + 6-O-phosphonato-beta-D-fructofuranose  (cytosol)
   Genes: gvh:HMPREF9231_0060

11. Udp-4-Deoxy-4-Formamido-L-Arabinose:Undecaprenyl-Phosphate 4-Deoxy-4-Formamido-L-Arabinosyltransferase, EC 2.4.2.-, 2.7.8.30
   UDP-L-Ara4FN + H+ + Undecaprenylphosphate <=> Undecaprenyl phosphate alpha-L-Ara4FN + UDP  (cytosol)
   Genes: dao:Desac_2864

Genes: gva:HMPREF0424_0206, bcv:Bcav_3260, gva:HMPREF0424_1148, vig:BKP57_05100, rim:ROI_35740, gvh:HMPREF9231_0060, gvg:HMPREF0421_20175, gvg:HMPREF0421_20182, dao:Desac_2864, gva:HMPREF0424_0240, gva:HMPREF0424_1013